A KEGG organism pathway
Organism: Acinetobacter baumannii AYE (Prokaryotes > Bacteria > other Gammaproteobacteria > Acinetobacter)
Projected from a reference pathway through KEGG orthologs, so not all of it need apply to this organism.

## Reactions
* Succinate + Quinone => Fumarate + Hydroquinone. Quinone + Succinate <=> Hydroquinone + Fumarate (R02164, EC 1.3.5.1). Catalysed by succinate dehydrogenase flavoprotein subunit: sdhA (ABAYE0776); succinate dehydrogenase iron-sulfur subunit: sdhB (ABAYE0777); succinate dehydrogenase cytochrome b subunit: sdhC (ABAYE0774); succinate dehydrogenase membrane anchor subunit: sdhD (ABAYE0775).
* Ubiquinone + NADH + H+ => Ubiquinol + NAD+. Ubiquinone + NADH + H+ + 4 H+ <=> Ubiquinol + NAD+ + 4 H+ (R11945, EC 7.1.1.2). Catalysed by NADH-quinone oxidoreductase subunit A: nuoA (ABAYE3060); NADH-quinone oxidoreductase subunit B: nuoB (ABAYE3059); NADH-quinone oxidoreductase subunit E: nuoE (ABAYE3057); NADH-quinone oxidoreductase subunit F: nuoF (ABAYE3056); NADH-quinone oxidoreductase subunit G: nuoG (ABAYE3055); NADH-quinone oxidoreductase subunit H: nuoH (ABAYE3054); NADH-quinone oxidoreductase subunit I: nuoI (ABAYE3053); NADH-quinone oxidoreductase subunit J: nuoJ (ABAYE3052); NADH-quinone oxidoreductase subunit K: nuoK (ABAYE3051); NADH-quinone oxidoreductase subunit L: nuoL (ABAYE3050); NADH-quinone oxidoreductase subunit M: nuoM (ABAYE3049); NADH-quinone oxidoreductase subunit N: nuoN (ABAYE3048); NADH-quinone oxidoreductase subunit C/D: nuoCD (ABAYE3058).

## Other genes on the map
* ndh (ABAYE0977): NADH dehydrogenase [K03885; EC 1.6.5.9]
* putative oxidoreductase (ABAYE1736): putative Metal-binding Oxidoreductase [K03885; EC 1.6.5.9]
* cyoE (ABAYE1385): protoheme IX farnesyltransferase (heme O biosynthesis) [K02257; EC 2.5.1.141]
* cyoD (ABAYE1386): cytochrome o ubiquinol oxidase subunit IV [K02300]
* cyoC (ABAYE1387): cytochrome o ubiquinol oxidase subunit III [K02299]
* cyoB (ABAYE1388): cytochrome o ubiquinol oxidase subunit I [K02298; EC 7.1.1.3]
* cyoA (ABAYE1389): cytochrome o ubiquinol oxidase subunit II [K02297; EC 7.1.1.3]
* cydA (ABAYE1637): cytochrome d terminal oxidase, polypeptide subunit I [K00425; EC 7.1.1.7]
* cioA (ABAYE2219): ubiquinol oxidase subunit I, cyanide insensitive [K00425; EC 7.1.1.7]
* cydB (ABAYE1636): cytochrome d terminal oxidase polypeptide subunit II [K00426; EC 7.1.1.7]
* cioB (ABAYE2220): ubiquinol oxidase subunit II, cyanide insensitive [K00426; EC 7.1.1.7]
* atpA (ABAYE3718): membrane-bound ATP synthase, F1 sector, alpha-subunit [K02111; EC 7.1.2.2, 7.2.2.1]
* atpD (ABAYE3716): membrane-bound ATP synthase, F1 sector, beta-subunit [K02112; EC 7.1.2.2, 7.2.2.1]
* atpG (ABAYE3717): membrane-bound ATP synthase, F1 sector, gamma-subunit [K02115]
* atpH (ABAYE3719): membrane-bound ATP synthase, F1 sector, delta-subunit [K02113]
* atpC (ABAYE3715): membrane-bound ATP synthase, F1 sector, epsilon-subunit [K02114]
* atpB (ABAYE3723): membrane-bound ATP synthase, F0 sector, subunit a, important for FO assembly [K02108]
* atpF (ABAYE3720): membrane-bound ATP synthase, F0 sector, subunit b [K02109]
* atpE (ABAYE3721): membrane-bound ATP synthase, F0 sector, subunit c [K02110]
* ppa (ABAYE3675): inorganic pyrophosphatase [K01507; EC 3.6.1.1]
* ppk (ABAYE2803): polyphosphate kinase [K00937; EC 2.7.4.1]

The pathway described above: Oxidative phosphorylation - Acinetobacter baumannii AYE
KEGG pathway aby00190
Class: Metabolism > Energy metabolism

## Modules complete in this genome
* NADH:quinone oxidoreductase, prokaryotes (M00144)
* Succinate dehydrogenase, prokaryotes (M00149)
* Cytochrome o ubiquinol oxidase (M00417)
* F-type ATPase, prokaryotes and chloroplasts (M00157)
